Pathway: Nucleotide metabolism - Nocardia brasiliensis
KEGG pathway nbr01232
Organism: Nocardia brasiliensis (Prokaryotes > Bacteria > Actinomycetota > Nocardia)
Genes are placed on KEGG's reference pathway by orthology. The organism may not use every step.
Class: Pathway map

[Deoxyribonucleotide biosynthesis, ADP/GDP/CDP/UDP => dATP/dGTP/dCTP/dUTP (module M00053, complete in this genome)]
1) ADP => dADP. dADP + Thioredoxin disulfide + H2O <=> Thioredoxin + ADP (R02017, EC 1.17.4.1). Catalysed by ribonucleoside-diphosphate reductase alpha chain: O3I_032345; ribonucleoside-diphosphate reductase beta chain: nrdF (O3I_032135).
2) dADP <=> dATP. ATP + dADP <=> ADP + dATP (R01137, EC 2.7.4.6). Catalysed by nucleoside-diphosphate kinase: ndk (O3I_009025).
3) New starting compound: GDP => dGDP. dGDP + Thioredoxin disulfide + H2O <=> GDP + Thioredoxin (R02019, EC 1.17.4.1). Catalysed by ribonucleoside-diphosphate reductase alpha chain: O3I_032345; ribonucleoside-diphosphate reductase beta chain: nrdF.
4) dGDP <=> dGTP. ATP + dGDP <=> ADP + dGTP (R01857, EC 2.7.4.6). Catalysed by nucleoside-diphosphate kinase: ndk.
5) New starting compound: CDP => dCDP. dCDP + Thioredoxin disulfide + H2O <=> Thioredoxin + CDP (R02024, EC 1.17.4.1). Catalysed by ribonucleoside-diphosphate reductase alpha chain: O3I_032345; ribonucleoside-diphosphate reductase beta chain: nrdF.
6) dCDP <=> dCTP. ATP + dCDP <=> ADP + dCTP (R02326, EC 2.7.4.6). Catalysed by nucleoside-diphosphate kinase: ndk.
7) New starting compound: UDP <=> dUDP. dUDP + Thioredoxin disulfide + H2O <=> Thioredoxin + UDP (R02018, EC 1.17.4.1). Catalysed by ribonucleoside-diphosphate reductase alpha chain: O3I_032345; ribonucleoside-diphosphate reductase beta chain: nrdF.
8) dUDP <=> dUTP. ATP + dUDP <=> ADP + dUTP (R02331, EC 2.7.4.6). Catalysed by nucleoside-diphosphate kinase: ndk.

[Pyrimidine deoxyribonucleotide biosynthesis, UDP => dTTP (module M00938, complete in this genome)]
1) UDP <=> dUDP. Reaction R02018 (O3I_032345, nrdF), as in step 7 of module M00053.
2) dUDP <=> dUTP. Reaction R02331 (ndk), as in step 8 of module M00053.
3) dUTP => dUMP. dUTP + H2O <=> dUMP + Diphosphate (R02100, EC 3.6.1.23). Catalysed by dUTP diphosphatase: dut (O3I_029455).
4) dUMP => dTMP. dUMP + 5,10-Methylenetetrahydrofolate <=> Dihydrofolate + dTMP (R02101, EC 2.1.1.45). Catalysed by thymidylate synthase: thyA (O3I_037800).
5) dTMP => dTDP. ATP + dTMP <=> ADP + dTDP (R02094, EC 2.7.4.9). Catalysed by dTMP kinase: O3I_035105.
6) dTDP <=> dTTP. ATP + dTDP <=> ADP + dTTP (R02093, EC 2.7.4.6). Catalysed by nucleoside-diphosphate kinase: ndk.

[Guanine ribonucleotide biosynthesis, IMP => GDP,GTP (module M00050, complete in this genome)]
1) IMP => Xanthosine 5'-phosphate. IMP + NAD+ + H2O <=> Xanthosine 5'-phosphate + NADH + H+ (R01130, EC 1.1.1.205). Catalysed by IMP dehydrogenase: O3I_005070, O3I_005075.
2) Xanthosine 5'-phosphate => GMP. ATP + Xanthosine 5'-phosphate + Ammonia <=> AMP + Diphosphate + GMP (R01230, EC 6.3.5.2). Catalysed by GMP synthase (glutamine-hydrolysing): guaA (O3I_005085), O3I_014645. Alternatively: ATP + Xanthosine 5'-phosphate + L-Glutamine + H2O <=> AMP + Diphosphate + GMP + L-Glutamate (R01231, EC 6.3.5.2). Catalysed by GMP synthase (glutamine-hydrolysing): guaA, O3I_014645.
3) GMP <=> GDP. ATP + GMP <=> ADP + GDP (R00332, EC 2.7.4.8). Catalysed by guanylate kinase: gmk (O3I_028225).
4) GDP <=> GTP. ATP + GDP <=> ADP + GTP (R00330, EC 2.7.4.6). Catalysed by nucleoside-diphosphate kinase: ndk.

[Pyrimidine ribonucleotide biosynthesis, UMP => UDP/UTP,CDP/CTP (module M00052, complete in this genome)]
1) UMP <=> UDP. ATP + UMP <=> ADP + UDP (R00158, EC 2.7.4.22). Catalysed by uridylate kinase: pyrH (O3I_031025).
2) UDP <=> UTP. ATP + UDP <=> ADP + UTP (R00156, EC 2.7.4.6). Catalysed by nucleoside-diphosphate kinase: ndk.
3) UTP => CTP. ATP + UTP + Ammonia <=> ADP + Orthophosphate + CTP (R00571, EC 6.3.4.2). Catalysed by CTP synthase: pyrG (O3I_013770). Alternatively: ATP + UTP + L-Glutamine + H2O <=> ADP + Orthophosphate + CTP + L-Glutamate (R00573, EC 6.3.4.2). Catalysed by CTP synthase: pyrG.
4) CTP <=> CDP. ATP + CDP <=> ADP + CTP (R00570, EC 2.7.4.6). Catalysed by nucleoside-diphosphate kinase: ndk.

[Adenine ribonucleotide degradation, AMP => Urate (module M00958, complete in this genome)]
1) AMP => IMP. Reaction R00181. No gene is listed for this step.
2) IMP => Inosine. IMP + H2O <=> Inosine + Orthophosphate (R01126, EC 3.1.3.5). Catalysed by 5'-nucleotidase: O3I_017660; 5'-nucleotidase: O3I_040085.
3) From the substrate of step 1: AMP => Adenosine. AMP + H2O <=> Adenosine + Orthophosphate (R00183, EC 3.1.3.5). Catalysed by 5'-nucleotidase: O3I_017660; 5'-nucleotidase: O3I_040085.
4) Adenosine => Inosine. Adenosine + H2O <=> Inosine + Ammonia (R01560, EC 3.5.4.4). Catalysed by adenosine deaminase: O3I_005415; purine-nucleoside/S-methyl-5'-thioadenosine phosphorylase / adenosine deaminase: O3I_011745.
5) Inosine <=> Hypoxanthine. Inosine + Orthophosphate <=> Hypoxanthine + alpha-D-Ribose 1-phosphate (R01863, EC 2.4.2.1). Catalysed by purine-nucleoside phosphorylase: O3I_005465; purine-nucleoside/S-methyl-5'-thioadenosine phosphorylase / adenosine deaminase: O3I_011745; purine/pyrimidine-nucleoside phosphorylase: O3I_010205.
6) Hypoxanthine => Xanthine. Hypoxanthine + NAD+ + H2O <=> Xanthine + NADH + H+ (R01768, EC 1.17.1.4). Catalysed by xanthine dehydrogenase YagR molybdenum-binding subunit: O3I_035820; xanthine dehydrogenase YagS FAD-binding subunit: O3I_035825; xanthine dehydrogenase YagT iron-sulfur-binding subunit: O3I_035830.
7) Xanthine => Urate. Xanthine + NAD+ + H2O <=> Urate + NADH + H+ (R02103, EC 1.17.1.4). Catalysed by xanthine dehydrogenase YagR molybdenum-binding subunit: O3I_035820; xanthine dehydrogenase YagS FAD-binding subunit: O3I_035825; xanthine dehydrogenase YagT iron-sulfur-binding subunit: O3I_035830.

[Adenine ribonucleotide biosynthesis, IMP => ADP,ATP (module M00049, complete in this genome)]
1) IMP => N6-(1,2-Dicarboxyethyl)-AMP. GTP + IMP + L-Aspartate <=> GDP + Orthophosphate + N6-(1,2-Dicarboxyethyl)-AMP (R01135, EC 6.3.4.4). Catalysed by adenylosuccinate synthase: O3I_028665, O3I_040105.
2) N6-(1,2-Dicarboxyethyl)-AMP => AMP. N6-(1,2-Dicarboxyethyl)-AMP <=> Fumarate + AMP (R01083, EC 4.3.2.2). Catalysed by adenylosuccinate lyase: O3I_003065, O3I_007920.
3) AMP <=> ADP. ATP + AMP <=> 2 ADP (R00127, EC 2.7.4.3). Catalysed by adenylate kinase: adk (O3I_004515).
4) ADP <=> ATP. ATP + NDP <=> ADP + Nucleoside triphosphate (R00331, EC 2.7.4.6). Catalysed by nucleoside-diphosphate kinase: ndk.

[Guanine ribonucleotide degradation, GMP => Urate (module M00959, complete in this genome)]
1) GMP => Guanosine. GMP + H2O <=> Guanosine + Orthophosphate (R01227, EC 3.1.3.5). Catalysed by 5'-nucleotidase: O3I_017660; 5'-nucleotidase: O3I_040085.
2) Guanosine <=> Guanine. Guanosine + Orthophosphate <=> Guanine + alpha-D-Ribose 1-phosphate (R02147, EC 2.4.2.1). Catalysed by purine-nucleoside phosphorylase: O3I_005465; purine-nucleoside/S-methyl-5'-thioadenosine phosphorylase / adenosine deaminase: O3I_011745; purine/pyrimidine-nucleoside phosphorylase: O3I_010205.
3) Guanine => Xanthine. Guanine + H2O <=> Xanthine + Ammonia (R01676, EC 3.5.4.3). Catalysed by guanine deaminase: O3I_011240.
4) Xanthine => Urate. Reaction R02103 (O3I_035820, O3I_035825, O3I_035830), as in step 7 of module M00958.

[Further reactions]
- AMP => Adenine. AMP + H2O <=> Adenine + D-Ribose 5-phosphate (R00182, EC 3.2.2.4). Catalysed by AMP nucleosidase: O3I_033155.
- Adenine <=> AMP. AMP + Diphosphate <=> Adenine + 5-Phospho-alpha-D-ribose 1-diphosphate (R00190, EC 2.4.2.7). Catalysed by adenine phosphoribosyltransferase: O3I_021620, O3I_028785.
- Adenine => Hypoxanthine. Adenine + H2O <=> Hypoxanthine + Ammonia (R01244, EC 3.5.4.2). Catalysed by adenine deaminase: O3I_000215.
- Hypoxanthine => IMP. IMP + Diphosphate <=> Hypoxanthine + 5-Phospho-alpha-D-ribose 1-diphosphate (R01132, EC 2.4.2.8). Catalysed by hypoxanthine phosphoribosyltransferase: O3I_002150.
- GMP => IMP. IMP + Ammonia + NADP+ <=> GMP + NADPH + H+ (R01134, EC 1.7.1.7). Catalysed by GMP reductase: O3I_019570.
- dGTP => Deoxyguanosine. dGTP + H2O <=> Deoxyguanosine + Triphosphate (R01856, EC 3.1.5.1). Catalysed by dGTPase: O3I_009845.
- dGMP => Deoxyguanosine. dGMP + H2O <=> Deoxyguanosine + Orthophosphate (R01968, EC 3.1.3.5). Catalysed by 5'-nucleotidase: O3I_017660; 5'-nucleotidase: O3I_040085.
- Deoxyguanosine <=> Guanine. Deoxyguanosine + Orthophosphate <=> Guanine + 2-Deoxy-D-ribose 1-phosphate (R01969, EC 2.4.2.1). Catalysed by purine-nucleoside phosphorylase: O3I_005465.
- Guanine => GMP. GMP + Diphosphate <=> Guanine + 5-Phospho-alpha-D-ribose 1-diphosphate (R01229, EC 2.4.2.8). Catalysed by hypoxanthine phosphoribosyltransferase: O3I_002150.
- dGMP <=> dGDP. ATP + dGMP <=> ADP + dGDP (R02090, EC 2.7.4.8). Catalysed by guanylate kinase: gmk.
- Cytosine => Uracil. Cytosine + H2O <=> Uracil + Ammonia (R00974, EC 3.5.4.1). Catalysed by cytosine/creatinine deaminase: O3I_030645.
- Uracil => UMP. UMP + Diphosphate <=> Uracil + 5-Phospho-alpha-D-ribose 1-diphosphate (R00966, EC 2.4.2.9). Catalysed by uracil phosphoribosyltransferase: O3I_005450; pyrimidine operon attenuation protein / uracil phosphoribosyltransferase: O3I_028265.
- UMP => Uridine. UMP + H2O <=> Uridine + Orthophosphate (R00963, EC 3.1.3.5). Catalysed by 5'-nucleotidase: O3I_017660; 5'-nucleotidase: O3I_040085.
- Uridine <=> Uracil. Uridine + Orthophosphate <=> Uracil + alpha-D-Ribose 1-phosphate (R01876, EC 2.4.2.2). Catalysed by purine/pyrimidine-nucleoside phosphorylase: O3I_010205.
- CMP => Cytidine. CMP + H2O <=> Cytidine + Orthophosphate (R00511, EC 3.1.3.5). Catalysed by 5'-nucleotidase: O3I_017660; 5'-nucleotidase: O3I_040085.
- CMP <=> CDP. ATP + CMP <=> ADP + CDP (R00512, EC 2.7.4.25). Catalysed by CMP/dCMP kinase: cmk (O3I_013805).
- Cytidine => Uridine. Cytidine + H2O <=> Uridine + Ammonia (R01878, EC 3.5.4.5). Catalysed by cytidine deaminase: O3I_005400.
- Cytidine <=> Cytosine. Cytidine + Orthophosphate <=> Cytosine + alpha-D-Ribose 1-phosphate (R02296, EC 2.4.2.2). Catalysed by purine/pyrimidine-nucleoside phosphorylase: O3I_010205.
- dUMP => dUDP. ATP + dUMP <=> ADP + dUDP (R02098, EC 2.7.4.9). Catalysed by dTMP kinase: O3I_035105.
- dUMP => Deoxyuridine. dUMP + H2O <=> Deoxyuridine + Orthophosphate (R02102, EC 3.1.3.5). Catalysed by 5'-nucleotidase: O3I_017660; 5'-nucleotidase: O3I_040085.
- dCMP => Deoxycytidine. dCMP + H2O <=> Deoxycytidine + Orthophosphate (R01664, EC 3.1.3.5). Catalysed by 5'-nucleotidase: O3I_017660; 5'-nucleotidase: O3I_040085.
- dCMP <=> dCDP. ATP + dCMP <=> ADP + dCDP (R01665, EC 2.7.4.25). Catalysed by CMP/dCMP kinase: cmk.
- Deoxycytidine => Deoxyuridine. Deoxycytidine + H2O <=> Deoxyuridine + Ammonia (R02485, EC 3.5.4.5). Catalysed by cytidine deaminase: O3I_005400.
- dCTP => dUTP. dCTP + H2O <=> dUTP + Ammonia (R02325, EC 3.5.4.13). Catalysed by dCTP deaminase: dcd (O3I_040440).
- dTMP => Thymidine. dTMP + H2O <=> Thymidine + Orthophosphate (R01569, EC 3.1.3.5). Catalysed by 5'-nucleotidase: O3I_017660; 5'-nucleotidase: O3I_040085.
- Thymidine <=> Thymine. Thymidine + Orthophosphate <=> Thymine + 2-Deoxy-D-ribose 1-phosphate (R01570, EC 2.4.2.2, 2.4.2.4). Catalysed by thymidine phosphorylase: deoA (O3I_005410); purine/pyrimidine-nucleoside phosphorylase: O3I_010205.
- dTTP => dTMP. dTTP + H2O <=> dTMP + Diphosphate (R11323, EC 3.6.1.9, 3.6.1.-). Catalysed by nucleoside triphosphate diphosphatase: O3I_036945; nucleoside triphosphate pyrophosphatase: O3I_005795.
- Inosine => Hypoxanthine. Inosine + H2O <=> Hypoxanthine + D-Ribose (R01770, EC 3.2.2.1). Catalysed by purine nucleosidase: O3I_019740.
- Adenosine <=> AMP. ATP + Adenosine <=> ADP + AMP (R00185, EC 2.7.1.20). Catalysed by adenosine kinase: O3I_011380.
- Adenosine => Adenine. Adenosine + H2O <=> Adenine + D-Ribose (R01245, EC 3.2.2.1). Catalysed by purine nucleosidase: O3I_019740.
- Adenosine <=> Adenine. Adenosine + Orthophosphate <=> Adenine + alpha-D-Ribose 1-phosphate (R01561, EC 2.4.2.1). Catalysed by purine-nucleoside phosphorylase: O3I_005465; purine-nucleoside/S-methyl-5'-thioadenosine phosphorylase / adenosine deaminase: O3I_011745; purine/pyrimidine-nucleoside phosphorylase: O3I_010205.
- Xanthine => Xanthosine 5'-phosphate. Xanthosine 5'-phosphate + Diphosphate <=> Xanthine + 5-Phospho-alpha-D-ribose 1-diphosphate (R02142, EC 2.4.2.8). Catalysed by hypoxanthine phosphoribosyltransferase: O3I_002150.
- Xanthosine 5'-phosphate => Xanthosine. Xanthosine 5'-phosphate + H2O <=> Xanthosine + Orthophosphate (R02719, EC 3.1.3.5). Catalysed by 5'-nucleotidase: O3I_017660; 5'-nucleotidase: O3I_040085.
- Xanthosine => Xanthine. Xanthosine + H2O <=> Xanthine + D-Ribose (R02143, EC 3.2.2.1). Catalysed by purine nucleosidase: O3I_019740.
- Xanthosine <=> Xanthine. Xanthosine + Orthophosphate <=> Xanthine + alpha-D-Ribose 1-phosphate (R02297, EC 2.4.2.1). Catalysed by purine-nucleoside phosphorylase: O3I_005465; purine/pyrimidine-nucleoside phosphorylase: O3I_010205.
- ATP => AMP. ATP + H2O <=> AMP + Diphosphate (R00087, EC 3.6.1.9). Catalysed by nucleoside triphosphate diphosphatase: O3I_036945.
- GTP => GMP. GTP + H2O <=> GMP + Diphosphate (R00426, EC 3.6.1.9). Catalysed by nucleoside triphosphate diphosphatase: O3I_036945.
- UTP => UMP. UTP + H2O <=> UMP + Diphosphate (R00662, EC 3.6.1.9, 3.6.1.-). Catalysed by nucleoside triphosphate diphosphatase: O3I_036945; nucleoside triphosphate pyrophosphatase: O3I_005795.
- CTP => CMP. CTP + H2O <=> CMP + Diphosphate (R00515, EC 3.6.1.9, 3.6.1.-). Catalysed by nucleoside triphosphate diphosphatase: O3I_036945; nucleoside triphosphate pyrophosphatase: O3I_005795.
- Guanosine => Guanine. Guanosine + H2O <=> Guanine + D-Ribose (R01677, EC 3.2.2.1). Catalysed by purine nucleosidase: O3I_019740.
- XTP => Xanthosine 5'-phosphate. XTP + H2O <=> Xanthosine 5'-phosphate + Diphosphate (R02720, EC 3.6.1.66). Catalysed by XTP/dITP diphosphohydrolase: O3I_006500.
- dIDP <=> dITP. ATP + dIDP <=> ADP + dITP (R03530, EC 2.7.4.6). Catalysed by nucleoside-diphosphate kinase: ndk.
- dITP => 2'-Deoxyinosine 5'-phosphate. dITP + H2O <=> 2'-Deoxyinosine 5'-phosphate + Diphosphate (R03531, EC 3.6.1.66). Catalysed by XTP/dITP diphosphohydrolase: O3I_006500.
- 2'-Deoxyinosine 5'-phosphate => Deoxyinosine. 2'-Deoxyinosine 5'-phosphate + H2O <=> Deoxyinosine + Orthophosphate (R12958, EC 3.1.3.5). Catalysed by 5'-nucleotidase: O3I_017660; 5'-nucleotidase: O3I_040085.
- Deoxyinosine <=> Hypoxanthine. Deoxyinosine + Orthophosphate <=> Hypoxanthine + 2-Deoxy-D-ribose 1-phosphate (R02748, EC 2.4.2.1). Catalysed by purine-nucleoside phosphorylase: O3I_005465.
- IDP <=> ITP. ATP + IDP <=> ADP + ITP (R00722, EC 2.7.4.6). Catalysed by nucleoside-diphosphate kinase: ndk.
- dAMP <=> dADP. ATP + dAMP <=> ADP + dADP (R01547, EC 2.7.4.3). Catalysed by adenylate kinase: adk.
- dAMP => Deoxyadenosine. dAMP + H2O <=> Deoxyadenosine + Orthophosphate (R02088, EC 3.1.3.5). Catalysed by 5'-nucleotidase: O3I_017660; 5'-nucleotidase: O3I_040085.
- Deoxyadenosine => Deoxyinosine. Deoxyadenosine + H2O <=> Deoxyinosine + Ammonia (R02556, EC 3.5.4.4). Catalysed by adenosine deaminase: O3I_005415.
- Deoxyadenosine <=> Adenine. Deoxyadenosine + Orthophosphate <=> Adenine + 2-Deoxy-D-ribose 1-phosphate (R02557, EC 2.4.2.1). Catalysed by purine-nucleoside phosphorylase: O3I_005465.

[Modules complete in this genome]
- Adenine ribonucleotide biosynthesis, IMP => ADP,ATP (M00049)
- Guanine ribonucleotide biosynthesis, IMP => GDP,GTP (M00050)
- Pyrimidine ribonucleotide biosynthesis, UMP => UDP/UTP,CDP/CTP (M00052)
- Deoxyribonucleotide biosynthesis, ADP/GDP/CDP/UDP => dATP/dGTP/dCTP/dUTP (M00053)
- Pyrimidine deoxyribonucleotide biosynthesis, UDP => dTTP (M00938)
- Guanine ribonucleotide degradation, GMP => Urate (M00959)
- Adenine ribonucleotide degradation, AMP => Urate (M00958)
